blankName (SysBioChalmers/Yarrowia_Multifactor): Glutathione metabolism
Organism: Yarrowia lipolytica CLIB122
17 reactions and 11 genes.

reaction | equation | compartment | EC | gene rule | PMID
5-oxo-L-proline amidohydrolase (ATP-hydrolysing) | ATP + 5-oxoproline + 2 H2O + 0.265682 prot_Q6CF74 => ADP + phosphate + L-glutamate | cytoplasm | - | YALI0B09647g | -
gamma-glutamylcysteine synthetase | ATP + L-cysteine + L-glutamate + 0.00195886 prot_Q6C433 => H+_p+1 + ADP + phosphate + L-gamma-glutamyl-L-cysteine | cytoplasm | - | YALI0E30129g | -
glutathione oxidoreductase | H+_p+1 + NADPH + glutathione disulfide + 7.18841 prot_Q6CES4 => NADP(+) + 2 glutathione | cytoplasm | - | YALI0B13398g | -
g-glutamyltransferase | L-alanine + glutathione + 1.6162 prot_Q6CC93 => L-cysteinylglycine + L-gamma-glutamyl-L-alanine | cytoplasm | - | YALI0C11363g | -
glutathione gamma-glutamylaminopeptidase (reversible) | L-glutamate + L-cysteinylglycine + 0.286032 prot_Q6C2F2 => H2O + glutathione | cytoplasm | - | YALI0F08415g | -
glutathione peridoxase | hydrogen peroxide + 2 glutathione + 1.49239 prot_Q6CCY8 => 2 H2O + glutathione disulfide | cytoplasm | - | YALI0C05467g | -
glutathione oxidoreductase | H+_p+1 + NADPH + glutathione disulfide + 0.015834 prot_Q6C5H4 + 0.00352685 prot_Q6CCY8 => NADP(+) + 2 glutathione | cytoplasm | - | YALI0C05467g and YALI0E18029g | -
glutathione peridoxase | hydrogen peroxide + 2 glutathione + 5.4168 prot_Q6C7A8 => 2 H2O + glutathione disulfide | cytoplasm | - | YALI0E02310g | -
glutathione peridoxase (reversible) | 2 H2O + glutathione disulfide + 0.541926 prot_Q6CCY8 => hydrogen peroxide + 2 glutathione | cytoplasm | - | YALI0C05467g | -
glutathione gamma-glutamylaminopeptidase | H2O + glutathione + 1.02046 prot_Q6C2F2 => L-glutamate + L-cysteinylglycine | cytoplasm | - | YALI0F08415g | -
glutathione gamma-glutamylaminopeptidase (reversible) | L-glutamate + L-cysteinylglycine + 0.255723 prot_Q6CBP5 => H2O + glutathione | cytoplasm | - | YALI0C16753g | -
glutathione gamma-glutamylaminopeptidase | H2O + glutathione + 0.521926 prot_Q6CBP5 => L-glutamate + L-cysteinylglycine | cytoplasm | - | YALI0C16753g | -
glutathione peridoxase (reversible) | 2 H2O + glutathione disulfide + 0.840358 prot_Q6C7A8 => hydrogen peroxide + 2 glutathione | cytoplasm | - | YALI0E02310g | -
glutathione synthetase | ATP + L-glycine + L-gamma-glutamyl-L-cysteine + 0.276465 prot_Q6CBL1 => H+_p+1 + ADP + phosphate + glutathione | cytoplasm | - | YALI0C17831g | -
glutathione oxidoreductase | NADPH [mitochondrion] + H+_p+1 [mitochondrion] + glutathione disulfide [mitochondrion] + 0.00522068 prot_Q6C0W3 [cytoplasm] + 0.015834 prot_Q6C5H4 [cytoplasm] => NADP(+) [mitochondrion] + 2 glutathione [mitochondrion] | several | - | YALI0E18029g and YALI0F21219g | -
glutathione peroxidase, mitochondria | hydrogen peroxide [mitochondrion] + 2 glutathione [mitochondrion] + 1.15137 prot_Q6C0W3 [cytoplasm] => 2 H2O [mitochondrion] + glutathione disulfide [mitochondrion] | several | - | YALI0F21219g | -
glutathione peroxidase, mitochondria (reversible) | 2 H2O [mitochondrion] + glutathione disulfide [mitochondrion] + 0.381613 prot_Q6C0W3 [cytoplasm] => hydrogen peroxide [mitochondrion] + 2 glutathione [mitochondrion] | several | - | YALI0F21219g | -

Genes: YALI0C11363g, YALI0E30129g, YALI0B13398g, YALI0C05467g, YALI0E18029g, YALI0F21219g, YALI0E02310g, YALI0C17831g, YALI0B09647g, YALI0F08415g, YALI0C16753g